Vitamin B6 metabolism in Thermodesulfobacterium geofontis OPF15
Subsystem of KBase model GCF_000215975.1, a genome-scale metabolic model of Thermodesulfobacterium geofontis OPF15. It holds 5 reactions and 5 genes.
The model file names no subsystems; reactions are grouped by the subsystem or pathway that their identifiers have in BiGG, VMH, KEGG or MetaCyc, so a group may be only a fragment of its pathway.

1. pyridoxine 5'-phosphate synthase (rxn04070_c0), EC 2.6.99.2
   1-deoxy-D-xylulose5-phosphate + 3-Amino-2-oxopropyl phosphate → 2 H2O + Phosphate + H+ + Pyridoxine phosphate  (cytosol)
   Genes: TOPB45_RS07405
   KEGG R05838

2. D-erythrose 4-phosphate:NAD+ oxidoreductase (rxn01331_c0), EC 1.2.1.72
   H2O + NAD + D-Erythrose4-phosphate → NADH + 2 H+ + 4-Phosphoerythronate  (cytosol)
   Genes: TOPB45_RS07145 and TOPB45_RS07135
   KEGG R01825

3. NAD-dependent threonine 4-phosphate dehydrogenase (rxn03951_c0), EC 1.1.1.262
   NAD + 4-(Phosphonooxy)-threonine ⇌ NADH + H+ + 2-Amino-3-oxo-4-phosphonooxybutyrate  (cytosol)
   Genes: TOPB45_RS07880
   KEGG R05681

4. O-Phospho-4-hydroxy-L-threonine phospho-lyase (adding water) (rxn03446_c0), EC 4.2.3.1
   H2O + 4-(Phosphonooxy)-threonine → Phosphate + 4-Hydroxy-L-threonine  (cytosol)
   Genes: TOPB45_RS08000
   KEGG R05086

5. Pyridoxal 5-phosphate synthase (rxn05144_c0)
   L-Glutamine + Glyceraldehyde3-phosphate + D-Ribulose5-phosphate → 3 H2O + Phosphate + Pyridoxal phosphate + L-Glutamate + H+  (cytosol)